Lactobacillus brevis strain BSO 310 (Tjmoutinho/Lactobacillus): genome-scale metabolic model of Levilactobacillus brevis
File 1580.90.xml in the GitHub repository Tjmoutinho/Lactobacillus.

The model has 1059 reactions, 1112 metabolites and 548 genes. Metabolites by compartment: cytosol 1011, extracellular 101.
The model file names no subsystems; reactions are grouped by the subsystem or pathway that their identifiers have in BiGG, VMH, KEGG or MetaCyc, so a group may be only a fragment of its pathway.

Subsystems (reactions, genes):
- Reactions with no subsystem: 296, 223
- Transport: 106, 97
- Exchange and demand reactions: 102, 0
- Purine metabolism: 56, 36
- Pyrimidine metabolism: 49, 36
- Glycolysis / Gluconeogenesis: 22, 32
- Fatty acid biosynthesis: 18, 4
- Porphyrin and chlorophyll metabolism: 18, 4
- Pentose phosphate pathway: 16, 28
- Pentose and glucuronate interconversions: 15, 26
- Galactose metabolism: 14, 10
- Arginine and proline metabolism: 14, 14
- Amino sugar and nucleotide sugar metabolism: 14, 14
- Fatty acid elongation: 13, 2
- Nicotinate and nicotinamide metabolism: 12, 9
- Alanine, aspartate and glutamate metabolism: 11, 13
- Pantothenate and CoA biosynthesis: 10, 5
- Glycine, serine and threonine metabolism: 10, 11
- Starch and sucrose metabolism: 9, 12
- Terpenoid backbone biosynthesis: 9, 9
- Glycerophospholipid metabolism: 9, 9
- Ubiquinone and other terpenoid-quinone biosynthesis: 9, 4
- Primary bile acid biosynthesis: 8, 5
- Riboflavin metabolism: 8, 6
- Pyruvate metabolism: 8, 11
- One carbon pool by folate: 8, 5
- Peptidoglycan biosynthesis: 7, 4
- Thiamine metabolism: 7, 8
- Propanoate metabolism: 7, 11
- Cysteine and methionine metabolism: 6, 6
- Anthocyanin biosynthesis: 6, 1
- Glyoxylate and dicarboxylate metabolism: 6, 7
- Glutathione metabolism: 5, 6
- Vitamin B6 metabolism: 5, 2
- Glycerolipid metabolism: 5, 10
- Fructose and mannose metabolism: 5, 6
- Sphingolipid metabolism: 4, 4
- Benzoate degradation: 4, 4
- Streptomycin biosynthesis: 4, 6
- Atrazine degradation: 4, 3
- Valine, leucine and isoleucine degradation: 4, 2
- Retinol metabolism: 4, 6
- Histidine metabolism: 4, 4
- alpha-Linolenic acid metabolism: 3, 1
- beta-Alanine metabolism: 3, 4
- Taurine and hypotaurine metabolism: 3, 4
- Fatty Acid Degradation: 3, 7
- Butanoate metabolism: 3, 2
- Lysine biosynthesis: 3, 0
- Drug metabolism - cytochrome P450: 3, 5
- D-Glutamine and D-glutamate metabolism: 3, 2
- Methane metabolism: 2, 5
- Ascorbate and aldarate metabolism: 2, 2
- Inositol phosphate metabolism: 2, 1
- Phenylalanine metabolism: 2, 2
- Steroid biosynthesis: 2, 1
- Arachidonic acid metabolism: 2, 1
- Ether lipid metabolism: 2, 1
- Lysine degradation: 2, 1
- Chloroalkane and chloroalkene degradation: 2, 5
- sophoraflavanone G biosynthesis: 2, 2
- Naphthalene degradation: 2, 5
- Carbon fixation in photosynthetic organisms: 2, 4
- D-Alanine metabolism: 2, 2
- Carotenoid biosynthesis: 2, 2
- Glycosphingolipid biosynthesis - ganglio series: 2, 2
- Tyrosine metabolism: 2, 6
- Folate biosynthesis: 2, 1
- superpathway of chorismate metabolism: 2, 0
- Biosynthesis of siderophore group nonribosomal peptides: 1, 1
- S-adenosyl-L-methionine cycle I: 1, 1
- superpathway of (Kdo)2-lipid A biosynthesis: 1, 2
- (aminomethyl)phosphonate degradation: 1, 1
- Phosphonate and phosphinate metabolism: 1, 1
- 2-deoxy-D-glucose 6-phosphate degradation: 1, 2
- pyruvate fermentation to opines: 1, 1
- L-proline biosynthesis II (from arginine): 1, 3
- poly(ribitol phosphate) wall teichoic acid biosynthesis I (B. subtilis): 1, 1
- fructan biosynthesis: 1, 1
- glycerol degradation I: 1, 2
- citrate lyase activation: 1, 1
- Clavulanic acid biosynthesis: 1, 2
- acetyl-CoA fermentation to butanoate II: 1, 1
- Synthesis and degradation of ketone bodies: 1, 1
- Phenylalanine, tyrosine and tryptophan biosynthesis: 1, 1
- 1,3-propanediol biosynthesis (engineered): 1, 2
- Lipoic acid metabolism: 1, 3
- succinoglycan biosynthesis: 1, 1
- Selenocompound metabolism: 1, 2
- Flavone and flavonol biosynthesis: 1, 2
- rubber biosynthesis: 1, 1
- Nitrogen metabolism: 1, 1
- heterolactic fermentation: 1, 2
- ATP biosynthesis: 1, 5
- Citrate cycle (TCA cycle): 1, 1
- Lipopolysaccharide biosynthesis: 1, 1
- superpathway of methylglyoxal degradation: 1, 2
- aerobic respiration I (cytochrome c): 1, 1
- dibenzothiophene desulfurization: 1, 1
- lactose degradation II: 1, 1
- Geraniol degradation: 1, 1
- Toluene degradation: 1, 1
- Cyanoamino acid metabolism: 1, 1
- ophiobolin F biosynthesis: 1, 1
- Metabolism of xenobiotics by cytochrome P450: 1, 5
- Drug metabolism - other enzymes: 1, 1
- C5-Branched dibasic acid metabolism: 1, 1
- sedoheptulose bisphosphate bypass: 1, 3
- pentose phosphate pathway (oxidative branch) I: 1, 1
- Xylene degradation: 1, 1
- superpathway of pentose and pentitol degradation: 1, 1
- enterobacterial common antigen biosynthesis: 1, 0
- Valine, leucine and isoleucine biosynthesis: 1, 0
- L-isoleucine degradation I: 1, 0
- Sulfur metabolism: 1, 0
- glycine betaine biosynthesis IV (from glycine): 1, 0
- L-leucine degradation I: 1, 0

Biomass reaction GramPositiveBiomass auto biomass: 41.2914 ATP + 0.00793966 NAD + 0.00793966 NADP + 0.00793966 CoA + 0.00793966 FAD + 0.00793966 Pyridoxal phosphate + 0.00793966 S-Adenosyl-L-methionine + 0.261005 L-Glutamate + 0.00793966 Heme + 0.00793966 Mn2+ + 0.409331 Glycine + 0.00793966 Zn2+ + 0.267561 L-Alanine + 0.0424026 GTP + 0.323695 L-Lysine + 0.148326 L-Aspartate + 0.00793966 GSH + 0.00793966 Sulfate + 0.193398 L-Arginine + 0.0261242 CTP + 0.261005 L-Glutamine + 0.216753 L-Serine + 0.00793966 TPP + 0.00793966 Cu2+ + 0.113498 L-Methionine + 0.0282247 UTP + 0.00793966 Ca2+ + 0.0544956 L-Tryptophan + 0.176189 L-Phenylalanine + 41.257 H+ + 0.11104 L-Tyrosine + 0.056954 L-Cysteine + 0.00793966 Tetrahydrofolate + 0.00793966 Cl- + 0.34746 L-Leucine + 0.0146359 dATP + 0.00793966 Putrescine + 0.0819482 L-Histidine + 0.161028 L-Proline + 0.148326 L-Asparagine + 0.00793966 Co2+ + 0.307716 L-Valine + 0.186842 L-Threonine + 0.00793966 Calomide + 0.00793966 10-Formyltetrahydrofolate + 0.00793966 K+ + 0.00793966 Riboflavin + 0.0122387 dGTP + 0.00793966 Mg + 0.00793966 Spermidine + 0.270429 L-Isoleucine + 0.00793966 5-Methyltetrahydrofolate + 0.0122387 dCTP + 0.0146359 TTP + 0.00793966 Siroheme + 0.00180606 Bactoprenyl diphosphate + 0.00793966 Fe2+ + 0.00793966 fe3 + 0.00180606 tcam + 0.00793966 ACP + 0.00793966 2-Demethylmenaquinone 8 + 0.00793966 Menaquinone 8 + 0.00858713 phosphatidylethanolamine dioctadecanoyl + 0.00858713 Phosphatidylglycerol dioctadecanoyl + 0.00793966 Ubiquinone-8 + 0.00180606 Peptidoglycan polymer (n subunits) + 0.00180606 glycerol teichoic acid (n=45), linked, unsubstituted + 0.00180606 glycerol teichoic acid (n=45), linked, D-ala substituted + 0.00180606 glycerol teichoic acid (n=45), linked, glucose substituted + 0.00858713 Diisoheptadecanoylphosphatidylethanolamine + 0.00858713 Dianteisoheptadecanoylphosphatidylethanolamine + 0.00858713 Diisoheptadecanoylphosphatidylglycerol + 0.00858713 Dianteisoheptadecanoylphosphatidylglycerol + 0.00180606 Stearoyllipoteichoic acid (n=24), linked, unsubstituted + 0.00180606 Isoheptadecanoyllipoteichoic acid (n=24), linked, unsubstituted + 0.00180606 Anteisoheptadecanoyllipoteichoic acid (n=24), linked, unsubstituted + 0.00180606 Stearoyllipoteichoic acid (n=24), linked, glucose substituted + 0.00180606 Isoheptadecanoyllipoteichoic acid (n=24), linked, glucose substituted + 0.00180606 Anteisoheptadecanoyllipoteichoic acid (n=24), linked, glucose substituted + 0.00180606 Stearoyllipoteichoic acid (n=24), linked, N-acetyl-D-glucosamine + 0.00180606 Isoheptadecanoyllipoteichoic acid (n=24), linked, N-acetyl-D-glucosamine + 0.00180606 Anteisoheptadecanoyllipoteichoic acid (n=24), linked, N-acetyl-D-glucosamine + 0.00180606 Stearoyllipoteichoic acid (n=24), linked, D-alanine substituted + 0.00180606 Isoheptadecanoyllipoteichoic acid (n=24), linked, D-alanine substituted + 0.00180606 Anteisoheptadecanoyllipoteichoic acid (n=24), linked, D-alanine substituted + 0.00858713 Stearoylcardiolipin (B. subtilis) + 0.00858713 Isoheptadecanoylcardiolipin (B. subtilis) + 0.00858713 Anteisoheptadecanoylcardiolipin (B. subtilis) + Protein biosynthesis + DNA replication + RNA transcription => 45.354 H2O + 41.257 ADP + 41.2491 Phosphate + 0.184895 PPi + 0.00793966 Dimethylbenzimidazole + 0.00793966 Cobinamide + Biomass + 0.00793966 apo-ACP + 0.00722423 Peptidoglycan polymer (n-1 subunits)